Saccharomyces cerevisiae_ActSeekN-M-2459.900716071449 (SandraCastilloPriego/CarveFungi): Glycerolipid metabolism
Organism: Saccharomyces cerevisiae
12 reactions and 18 genes.
The model file names no subsystems; reactions are grouped by the subsystem or pathway that their identifiers have in BiGG, VMH, KEGG or MetaCyc, so a group may be only a fragment of its pathway.

- D-glyceraldehyde + H2O + NAD(1-) -> D-glycerate + 2 H+ + NADH(2-) in the cytosol. D-Glyceraldehyde:NAD+ oxidoreductase (1.2.1.3), encoded by NP_013892.1 or NP_013893.1. KEGG R01752.
- acyl-CoA + sn-glycerol 3-phosphate(2-) + 2 H+ -> 1-acyl-sn-glycerol 3-phosphate + coenzyme A(4-) in the endoplasmic reticulum. acyl-CoA:sn-glycerol-3-phosphate 1-O-acyltransferase (2.3.1.15), no gene assigned. KEGG R00851.
- 1-acyl-sn-glycerol 3-phosphate + acyl-CoA -> coenzyme A(4-) + 2 H+ + phosphatidate in the endoplasmic reticulum. acyl-CoA:1-acyl-sn-glycerol-3-phosphate 2-O-acyltransferase (2.3.1.51), no gene assigned. KEGG R02241.
- ATP(4-) + glycerol -> ADP(3-) + sn-glycerol 3-phosphate(2-) + H+ in the mitochondrion. ATP:glycerol 3-phosphotransferase (2.7.1.30), encoded by NP_011831.1. KEGG R00847.
- 1-acylglycerol + H2O -> fatty acid + glycerol in the cytosol. 1-acylglycerol acylhydrolase (3.1.1.23), encoded by NP_012829.1 or NP_013937.1. KEGG R01351.
- glycerol + NADP(3-) <-> dihydroxyacetone + H+ + NADPH(4-) in the cytosol. glycerol:NADP+ 2-oxidoreductase (glycerone-forming) (1.1.1.156), encoded by NP_014763.1 or NP_010656.1. KEGG R01039.
- ATP(4-) + dihydroxyacetone -> ADP(3-) + glycerone phosphate + H+ in the cytosol. ATP:glycerone phosphotransferase (2.7.1.29), encoded by NP_116602.1. KEGG R01011.
- D-glyceraldehyde + H+ + NADPH(4-) -> glycerol + NADP(3-) in the cytosol. glycerol:NADP+ oxidoreductase (1.1.1.2|1.1.1.21|1.1.1.72|1.1.1.372), encoded by NP_014051.3 or NP_010030.1 or NP_011972.1. KEGG R01041.
- sn-glycerol 3-phosphate(2-) + H2O -> glycerol + phosphate in the cytosol. sn-glycerol-3-phosphate phosphohydrolase (3.1.3.21), encoded by NP_010984.3 or NP_012211.2. KEGG R00841.
- 1,2-diacyl-sn-glycerol + acyl-CoA + 2 H+ -> coenzyme A(4-) + triglyceride in the cytosol. acyl-CoA:1.2-diacyl-sn-glycerol O-acyltransferase (2.3.1.20), no gene assigned. KEGG R02251.
- H2O + triglyceride -> 1,2-diacyl-sn-glycerol + fatty acid in the cytosol. triacylglycerol acylhydrolase (3.1.1.3), encoded by NP_010343.1 or NP_009994.2 or NP_012641.2. KEGG R02250.
- 1,2-diacyl-sn-glycerol + ATP(4-) -> ADP(3-) + H+ + phosphatidate in the cytosol. ATP:1.2-diacylglycerol 3-phosphotransferase (2.7.1.107), encoded by NP_010336.3 or NP_013449.1. KEGG R02240.

Genes: NP_014763.1, NP_010656.1, NP_014051.3, NP_010030.1, NP_011972.1, NP_013892.1, NP_013893.1, NP_010336.3, NP_013449.1, NP_116602.1, NP_011831.1, NP_012829.1, NP_013937.1, NP_010343.1, NP_009994.2, NP_012641.2, NP_010984.3, NP_012211.2